One subsystem of AGORA 1.03 Bacillus thuringiensis serovar thuringiensis str. T01001, a genome-scale metabolic model of Bacillus thuringiensis serovar thuringiensis str. T01001: 19 reactions and 18 genes.

1. Cytosine Deaminase, EC 3.5.4.1
   cytosine + H2O + H+ -> Ammonium + uracil  (cytosol)
   Genes: g.2101.peg.5423

2. Pyrimidine-Nucleoside Phosphorylase (Uracil), EC 2.4.2.2, 2.4.2.3
   phosphate + Uridine <-> alpha-D-Ribose 1-phosphate + uracil  (cytosol)
   Genes: g.2101.peg.5705 or g.2101.peg.2859

3. pyrimidine nucleoside phosphorylase cytosine
   cytosine + alpha-D-Ribose 1-phosphate <-> Cytidine + phosphate  (cytosol)
   Genes: g.2101.peg.2859 or g.2101.peg.5705

4. Cytidine Deaminase, EC 3.5.4.5
   Cytidine + H2O + H+ -> Ammonium + Uridine  (cytosol)
   Genes: (g.2101.peg.2236 or g.2101.peg.5473) or g.2101.peg.5391

5. dCTP aminohydrolase (dUMP-forming)
   dCTP + 2 H2O -> dUMP + Ammonium + Diphosphate  (cytosol)
   Genes: g.2101.peg.5473 or g.2101.peg.2236

6. DCMP Deaminase, EC 3.5.4.12
   dCMP + H2O + H+ <-> dUMP + Ammonium  (cytosol)
   Genes: g.2101.peg.5036

7. 5-Nucleotidase (dUMP), EC 3.1.3.5, 3.1.3.89
   dUMP + H2O -> Deoxyuridine + phosphate  (cytosol)
   Genes: g.2101.peg.5958 or g.2101.peg.4893

8. Dihydropyrimidinase (5, 6-Dihydrouracil), EC 3.5.2.2
   5,6-dihydrouracil + H2O -> N-carbamoyl-beta-alaninate + H+  (cytosol)
   Genes: g.2101.peg.2657 or g.2101.peg.839 or g.2101.peg.790 or g.2101.peg.3923

9. DUTP Diphosphatase, EC 3.6.1.-, 3.6.1.23, 3.6.1.9
   dUTP + H2O -> dUMP + H+ + Diphosphate  (cytosol)
   Genes: g.2101.peg.3474 or g.2101.peg.404 or g.2101.peg.2407

10. 5-Methylcytosine aminohydrolase
   5-Methylcytosine + H2O + H+ -> Ammonium + Thymine  (cytosol)
   Genes: g.2101.peg.5423

11. 5, 6-Dihydrothymine:NAD+ Oxidoreductase, EC 1.3.1.1
   H+ + NADH + Thymine -> 5,6-dihydrothymine + NAD+  (cytosol)
   Genes: g.2101.peg.3465

12. Dihydropyrimidinase (Dihydrothymine), EC 3.5.2.2
   5,6-dihydrothymine + H2O -> 3-Ureidoisobutyrate + H+  (cytosol)
   Genes: g.2101.peg.2657 or g.2101.peg.839 or g.2101.peg.790 or g.2101.peg.3923

13. 5-Nucleotidase (UMP), EC 3.1.3.5
   H2O + UMP -> phosphate + Uridine  (cytosol)
   Genes: g.2101.peg.4893 or g.2101.peg.5958

14. 5-Nucleotidase (CMP), EC 3.1.3.5, 3.1.3.91
   CMP + H2O -> Cytidine + phosphate  (cytosol)
   Genes: g.2101.peg.4893 or g.2101.peg.5958

15. 5-Nucleotidase (dTMP), EC 3.1.3.35, 3.1.3.5, 3.1.3.89
   dTMP + H2O -> phosphate + Thymidine  (cytosol)
   Genes: g.2101.peg.5958 or g.2101.peg.4893

16. 5, 6-Dihydrouracil:NAD+ Oxidoreductase
   5,6-dihydrouracil + NAD+ -> H+ + NADH + uracil  (cytosol)
   Genes: g.2101.peg.3465

17. Deoxycytidine Deaminase, EC 3.5.4.5
   Deoxycytidine + H2O + H+ -> Deoxyuridine + Ammonium  (cytosol)
   Genes: (g.2101.peg.5473 or g.2101.peg.2236) or g.2101.peg.5391

18. 5-Nucleotidase (dCMP), EC 3.1.3.5, 3.1.3.89
   dCMP + H2O -> Deoxycytidine + phosphate  (cytosol)
   Genes: g.2101.peg.5958 or g.2101.peg.4893

19. ATP:Deoxycitidine 5-Phosphotransferase
   ATP + Deoxycytidine -> ADP + dCMP + H+  (cytosol)
   Genes: g.2101.peg.107

Subsystem: Pyrimidine catabolism